Achromobacter xylosoxidans GCA_001813885.1 (cristalzucsd/Achromobacter_xylosoxidans): Oxidative Phosphorylation
Organism: Achromobacter xylosoxidans
29 reactions and 72 genes.
The model file names no subsystems; reactions are grouped by the subsystem or pathway that their identifiers have in BiGG, VMH, KEGG or MetaCyc, so a group may be only a fragment of its pathway.

- Glycerol 3-phosphate + Ubiquinone-8 -> Dihydroxyacetone phosphate + Ubiquinol-8 in the cytoplasm. Glycerol-3-phosphate dehydrogenase (ubiquinone-8), encoded by G_OFQ45818__46__1 [OFQ45818.1] or G_OFQ47514__46__1 [OFQ47514.1].
- H+ + Oxidized thioredoxin + NADPH -> NADP+ + Reduced thioredoxin in the cytoplasm. Thioredoxin reductase (NADPH) (EC 1.8.1.9, 1.6.4.5), encoded by G_OFQ50846__46__1 [OFQ50846.1] or G_OFQ48726__46__1 [OFQ48726.1] or G_OFQ45799__46__1 [OFQ45799.1] or G_OFQ46115__46__1 [OFQ46115.1].
- H+ + Ubiquinone-8 + NADH -> NAD+ + Ubiquinol-8 in the cytoplasm. NADH dehydrogenase (ubiquinone-8 ), encoded by G_OFQ42341__46__1 [OFQ42341.1] or (G_OFQ48392__46__1 [OFQ48392.1] and G_OFQ48391__46__1 [OFQ48391.1] and G_OFQ48390__46__1 [OFQ48390.1] and G_OFQ48389__46__1 [OFQ48389.1] and G_OFQ48388__46__1 [OFQ48388.1] and G_OFQ48387__46__1 [OFQ48387.1] and G_OFQ48386__46__1 [OFQ48386.1] and G_OFQ48385__46__1 [OFQ48385.1] and G_OFQ48384__46__1 [OFQ48384.1] and G_OFQ48383__46__1 [OFQ48383.1] and G_OFQ48382__46__1 [OFQ48382.1] and G_OFQ48381__46__1 [OFQ48381.1] and G_OFQ48380__46__1 [OFQ48380.1]).
- 2 H+ [periplasm] + NADP+ [cytoplasm] + NADH [cytoplasm] -> 2 H+ [cytoplasm] + NAD+ [cytoplasm] + NADPH [cytoplasm]. NAD(P) transhydrogenase (periplasm) (EC 1.6.1.1), encoded by G_OFQ39370__46__1 [OFQ39370.1] and G_OFQ39372__46__1 [OFQ39372.1].
- 4 H+ [periplasm] + ADP [cytoplasm] + Phosphate [cytoplasm] <-> 3 H+ [cytoplasm] + ATP [cytoplasm] + H2O [cytoplasm]. ATP synthase (four protons for one ATP) (periplasm) (EC 3.6.3.14), encoded by G_OFQ50894__46__1 [OFQ50894.1] and G_OFQ50894__46__1 [OFQ50894.1] and G_OFQ50894__46__1 [OFQ50894.1] and G_OFQ50891__46__1 [OFQ50891.1] and G_OFQ50890__46__1 [OFQ50890.1] and G_OFQ50890__46__1 [OFQ50890.1] and (G_OFQ50888__46__1 [OFQ50888.1] or G_OFQ50888__46__1 [OFQ50888.1]) and G_OFQ50887__46__1 [OFQ50887.1].
- 2 H+ [cytoplasm] + 0.5 O2 [cytoplasm] + Ubiquinol-8 [cytoplasm] -> 2 H+ [periplasm] + H2O [cytoplasm] + Ubiquinone-8 [cytoplasm]. Cytochrome oxidase bd (ubiquinol-8: 2 protons) (periplasm), encoded by (G_OFQ48645__46__1 [OFQ48645.1] or G_OFQ42861__46__1 [OFQ42861.1] or G_OFQ41743__46__1 [OFQ41743.1]) and (G_OFQ48644__46__1 [OFQ48644.1] or G_OFQ42862__46__1 [OFQ42862.1] or G_OFQ41744__46__1 [OFQ41744.1]) and G_OFQ41745__46__1 [OFQ41745.1].
- Ubiquinone-8 + L-Lactate -> Ubiquinol-8 + Pyruvate in the cytoplasm. L-Lactate dehydrogenase (ubiquinone) (EC 1.1.2.3), encoded by G_OFQ40544__46__1 [OFQ40544.1] or G_OFQ45105__46__1 [OFQ45105.1] or G_OFQ46242__46__1 [OFQ46242.1] or G_OFQ45298__46__1 [OFQ45298.1] or G_OFQ51632__46__1 [OFQ51632.1] or G_OFQ41718__46__1 [OFQ41718.1].
- H2O + Ubiquinone-8 + Pyruvate -> Acetate + Ubiquinol-8 + CO2 in the cytoplasm. Pyruvate oxidase, encoded by G_OFQ42645__46__1 [OFQ42645.1].
- H+ + Ubiquinone-8 + NADPH -> Ubiquinol-8 + NADP+ in the cytoplasm. NADPH Quinone Reductase (Ubiquinone-8), encoded by G_OFQ48382__46__1 [OFQ48382.1] or G_OFQ46131__46__1 [OFQ46131.1] or G_OFQ48380__46__1 [OFQ48380.1] or G_OFQ48381__46__1 [OFQ48381.1].
- ATP + Diphosphate -> Inorganic triphosphate + ADP in the cytoplasm. Polyphosphate kinase, encoded by G_OFQ43481__46__1 [OFQ43481.1].
- Phosphate + ATP -> ADP + Diphosphate in the cytoplasm. Polyphosphate kinase, encoded by G_OFQ43481__46__1 [OFQ43481.1].
- Ubiquinone-8 + D-Lactate -> Ubiquinol-8 + Pyruvate in the cytoplasm. D-lactate dehydrogenase, encoded by G_OFQ42988__46__1 [OFQ42988.1].
- 2 O2 + Ubiquinol-8 -> 2 H+ + 2 Superoxide anion + Ubiquinone-8 in the cytoplasm. Quinol monooxygenase (Ubiquinol-8), no gene assigned.
- 2 H+ [cytoplasm] + Ubiquinone-8 [cytoplasm] + Hydrogen [cytoplasm] -> 2 H+ [periplasm] + Ubiquinol-8 [cytoplasm]. Hydrogenase (ubiquinone-8: 2 protons) (periplasm), encoded by G_OFQ48392__46__1 [OFQ48392.1] or G_OFQ48392__46__1 [OFQ48392.1].
- 4 H+ [cytoplasm] + 0.5 O2 [cytoplasm] + Ubiquinol-8 [cytoplasm] -> 4 H+ [periplasm] + H2O [cytoplasm] + Ubiquinone-8 [cytoplasm]. Cytochrome oxidase bo3 (ubiquinol-8: 4 protons) (periplasm), encoded by (G_OFQ41809__46__1 [OFQ41809.1] or G_OFQ42757__46__1 [OFQ42757.1]) and (G_OFQ41808__46__1 [OFQ41808.1] or G_OFQ41808__46__1 [OFQ41808.1] or G_OFQ43115__46__1 [OFQ43115.1]) and (G_OFQ41810__46__1 [OFQ41810.1] or G_OFQ42758__46__1 [OFQ42758.1]) and (G_OFQ42759__46__1 [OFQ42759.1] or G_OFQ41811__46__1 [OFQ41811.1]).
- 4 H+ [cytoplasm] + Ubiquinone-8 [cytoplasm] + NADH [cytoplasm] -> 3 H+ [periplasm] + NAD+ [cytoplasm] + Ubiquinol-8 [cytoplasm]. NADH dehydrogenase (ubiquinone-8 & 3 protons) (periplasm) (EC 1.6.5.3), encoded by G_OFQ48499__46__1 [OFQ48499.1].
- Ubiquinone-8 + Succinate -> Ubiquinol-8 + Fumarate in the cytoplasm. Succinate dehydrogenase (irreversible), encoded by G_OFQ48528__46__1 [OFQ48528.1] and G_OFQ48527__46__1 [OFQ48527.1] and G_OFQ48530__46__1 [OFQ48530.1] and G_OFQ48529__46__1 [OFQ48529.1] and G_OFQ48543__46__1 [OFQ48543.1] and G_OFQ41543__46__1 [OFQ41543.1].
- NAD+ + NADPH -> NADP+ + NADH in the cytoplasm. NAD transhydrogenase (EC 1.6.1.3, 1.6.1.2, 1.6.1.1), encoded by G_OFQ39370__46__1 [OFQ39370.1] and G_OFQ39371__46__1 [OFQ39371.1] and G_OFQ39372__46__1 [OFQ39372.1].
- 2 H+ [cytoplasm] + Formate [periplasm] + Ubiquinone-8 [cytoplasm] -> H+ [periplasm] + Ubiquinol-8 [cytoplasm] + CO2 [periplasm]. Formate dehydrogenase (quinone-8) (periplasm), encoded by G_OFQ50808__46__1 [OFQ50808.1] and (G_OFQ50807__46__1 [OFQ50807.1] or G_OFQ50807__46__1 [OFQ50807.1]) and G_OFQ50806__46__1 [OFQ50806.1].
- Crotonobetaine + ATP + CoA -> ADP + Phosphate + Crotonobetainyl-CoA in the cytoplasm. Crotonobetaine-CoA Ligase, encoded by G_OFQ46936__46__1 [OFQ46936.1].
- L-Carnitinyl-CoA <-> H2O + Crotonobetainyl-CoA in the cytoplasm. Carnityl-CoA dehydratse (EC 4.2.1.149), encoded by G_OFQ38855__46__1 [OFQ38855.1].
- ATP + D-Carnitine + CoA -> ADP + Phosphate + D-carnitinyl-CoA in the cytoplasm. D-Carnitine-CoA Ligase, encoded by G_OFQ46936__46__1 [OFQ46936.1].
- L-Carnitinyl-CoA <-> D-carnitinyl-CoA in the cytoplasm. Carnitine-CoA racemase (EC 5.1.1), encoded by G_OFQ38855__46__1 [OFQ38855.1].
- ATP + L-Carnitine + CoA -> ADP + Phosphate + L-Carnitinyl-CoA in the cytoplasm. Carnitine-CoA Ligase, encoded by G_OFQ46936__46__1 [OFQ46936.1].
- 5 H+ + 3 NADH + Nitrite -> 3 NAD+ + Ammonium + 2 H2O in the cytoplasm. Nitrite Reductase (NADH) (EC 1.7.1.4, 1.7.1.15), encoded by G_OFQ42730__46__1 [OFQ42730.1] and G_OFQ42731__46__1 [OFQ42731.1].
- H2O [periplasm] + D-Glucose [periplasm] + Ubiquinone-8 [cytoplasm] -> H+ [periplasm] + D-Gluconate [periplasm] + Ubiquinol-8 [cytoplasm]. Glucose dehydrogenase (ubiquinone-8 as acceptor) (periplasm), encoded by G_OFQ46254__46__1 [OFQ46254.1].
- 2-Demethylmenaquinol 8 + Dimethyl sulfoxide -> 2-Demethylmenaquinone 8 + H2O + Dimethyl sulfide in the cytoplasm. Dimethyl sulfoxide reductase (Demethylmenaquinol 8), encoded by G_OFQ45115__46__1 [OFQ45115.1] and G_OFQ45116__46__1 [OFQ45116.1] and G_OFQ45142__46__1 [OFQ45142.1].
- 2 H+ [cytoplasm] + 2-Demethylmenaquinone 8 [cytoplasm] + Hydrogen [cytoplasm] -> 2 H+ [periplasm] + 2-Demethylmenaquinol 8 [cytoplasm]. Hydrogenase (Demethylmenaquinone-8: 2 protons) (periplasm) (EC 1.18.99.1), encoded by G_OFQ45115__46__1 [OFQ45115.1].
- Glycerol 3-phosphate + 2-Demethylmenaquinone 8 -> Dihydroxyacetone phosphate + 2-Demethylmenaquinol 8 in the cytoplasm. Glycerol-3-phosphate dehydrogenase (demethylmenaquinone-8) (EC 1.1.99.5), encoded by G_OFQ41553__46__1 [OFQ41553.1].

Genes: G_OFQ45818__46__1, G_OFQ47514__46__1, G_OFQ42645__46__1, G_OFQ38855__46__1, G_OFQ50846__46__1, G_OFQ48726__46__1, G_OFQ45799__46__1, G_OFQ46115__46__1, G_OFQ42341__46__1, G_OFQ48392__46__1, G_OFQ48391__46__1, G_OFQ48390__46__1, G_OFQ48389__46__1, G_OFQ48388__46__1, G_OFQ48387__46__1, G_OFQ48386__46__1, G_OFQ48385__46__1, G_OFQ48384__46__1, G_OFQ48383__46__1, G_OFQ48382__46__1, G_OFQ48381__46__1, G_OFQ48380__46__1, G_OFQ45115__46__1, G_OFQ45116__46__1, G_OFQ45142__46__1, G_OFQ39370__46__1, G_OFQ39372__46__1, G_OFQ50894__46__1, G_OFQ50891__46__1, G_OFQ50890__46__1, G_OFQ50888__46__1, G_OFQ50887__46__1, G_OFQ48645__46__1, G_OFQ42861__46__1, G_OFQ41743__46__1, G_OFQ48644__46__1, G_OFQ42862__46__1, G_OFQ41744__46__1, G_OFQ41745__46__1, G_OFQ40544__46__1, G_OFQ45105__46__1, G_OFQ46242__46__1, G_OFQ45298__46__1, G_OFQ51632__46__1, G_OFQ41718__46__1, G_OFQ46131__46__1, G_OFQ43481__46__1, G_OFQ42988__46__1, G_OFQ41809__46__1, G_OFQ42757__46__1, G_OFQ41808__46__1, G_OFQ43115__46__1, G_OFQ41810__46__1, G_OFQ42758__46__1, G_OFQ42759__46__1, G_OFQ41811__46__1, G_OFQ48499__46__1, G_OFQ48528__46__1, G_OFQ48527__46__1, G_OFQ48530__46__1, G_OFQ48529__46__1, G_OFQ48543__46__1, G_OFQ41543__46__1, G_OFQ39371__46__1, G_OFQ50808__46__1, G_OFQ50807__46__1, G_OFQ50806__46__1, G_OFQ41553__46__1, G_OFQ46936__46__1, G_OFQ42730__46__1, G_OFQ42731__46__1, G_OFQ46254__46__1